# Cardiolipin Biosynthesis CL(i-15:0/i-17:0/22:0/22:0) (PW477921)

Organism: Homo sapiens
Category: Metabolic

## Summary
Cardiolipin (CL) is an important component of the inner mitochondrial membrane where it constitutes about 20% of the total lipid composition. It is essential for the optimal function of numerous enzymes that are involved in mitochondrial energy metabolism (Wikipedia). Cardiolipin biosynthesis occurs mainly in the mitochondria, but there also exists an alternative synthesis route for CDP-diacylglycerol that takes place in the endoplasmic reticulum. This second route may supplement this pathway. All membrane-localized enzymes are coloured dark green in the image. First, dihydroxyacetone phosphate (or glycerone phosphate) from glycolysis is used by the cytosolic enzyme glycerol-3-phosphate dehydrogenase [NAD(+)] to synthesize sn-glycerol 3-phosphate. Second, the mitochondrial outer membrane enzyme glycerol-3-phosphate acyltransferase esterifies an acyl-group to the sn-1 position of sn-glycerol 3-phosphate to form 1-acyl-sn-glycerol 3-phosphate (lysophosphatidic acid or LPA). Third, the enzyme 1-acyl-sn-glycerol-3-phosphate acyltransferase converts LPA into phosphatidic acid (PA or 1,2-diacyl-sn-glycerol 3-phosphate) by esterifying an acyl-group to the sn-2 position of the glycerol backbone. PA is then transferred to the inner mitochondrial membrane to continue cardiolipin synthesis. Fourth, magnesium-dependent phosphatidate cytidylyltransferase catalyzes the conversion of PA into CDP-diacylglycerol. Fifth, CDP-diacylglycerol--glycerol-3-phosphate 3-phosphatidyltransferase synthesizes phosphatidylglycerophosphate (PGP). Sixth, phosphatidylglycerophosphatase and protein-tyrosine phosphatase dephosphorylates PGP to form phosphatidylglycerol (PG). Last, cardiolipin synthase catalyzes the synthesis of cardiolipin by transferring a phosphatidyl group from a second CDP-diacylglycerol to PG. It requires a divalent metal cation cofactor.

## Reactions among these elements
1. Dihydroxyacetone phosphate + NADH => Glycerol 3-phosphate + NAD; catalysed by Glycerol-3-phosphate dehydrogenase [NAD(+)], cytoplasmic (GPD1)
2. Isopentadecanoyl-CoA + Glycerol 3-phosphate => Coenzyme A + LysoPA(i-15:0/0:0); catalysed by Glycerol-3-phosphate acyltransferase

## Proteins
Glycerol-3-phosphate dehydrogenase [NAD(+)], cytoplasmic (GPD1, P21695); 1-Acyl-sn-glycerol-3-phosphate acyltransferase epsilon (AGPAT5, Q9NUQ2); Phosphatidate cytidylyltransferase 2 (CDS2, O95674); CDP-diacylglycerol--glycerol-3-phosphate 3-phosphatidyltransferase, mitochondrial (PGS1, Q32NB8); Phosphatidylglycerophosphatase and protein-tyrosine phosphatase 1 (PTPMT1, Q8WUK0); Cardiolipin synthase (CRLS1, Q9UJA2); Glycerol-3-phosphate acyltransferase

## Genes in the diagram
GPAM

## Metabolites
CDP-DG(22:0/22:0); CDP-DG(i-15:0/i-17:0); Coenzyme A; Cytidine monophosphate; Cytidine triphosphate; Dihydroxyacetone phosphate; Glycerol 3-phosphate; Hydrogen Ion; Isoheptadecanoyl-CoA; Isopentadecanoyl-CoA; LysoPA(i-15:0/0:0); NAD; NADH; PA(i-15:0/i-17:0); PG(16:0/16:0); Phosphate; Pyrophosphate; Water

## References
PMID 16678169, PMID 21173190, PMID 22409430, PMID 18238778, PMID 16460752